Glutathione metabolism in Lactobacillus iners DSM 13335
Subsystem of Lactobacillus iners DSM 13335 (Tjmoutinho/Lactobacillus), a genome-scale metabolic model of Lactobacillus iners DSM 13335. It holds 3 reactions and 3 genes.
The model file names no subsystems; reactions are grouped by the subsystem or pathway that their identifiers have in BiGG, VMH, KEGG or MetaCyc, so a group may be only a fragment of its pathway.

- H2O + Cys-Gly <=> Glycine + L-Cysteine in the cytosol. L-cysteinylglycine dipeptidase (EC 3.4.11.1, 3.4.11.2, 3.4.11.23), encoded by 525328_._13_._peg_._105 or 525328_._13_._peg_._973.
- L-Glutamate + Cys-Gly => H2O + GSH in the cytosol. glutathione gamma-glutamylaminopeptidase (EC 2.3.2.2, 3.4.19.13), no gene assigned.
- 2 GSH + H2S2O3 <=> H+ + Sulfite + Oxidized glutathione + H2S in the cytosol. Thiosulfate:thiol sulfurtransferase (EC 2.8.1.3), encoded by 525328_._13_._peg_._964.